A KEGG organism pathway
Organism: Tropheryma whipplei TW08/27 (Prokaryotes > Bacteria > Actinomycetota > Tropheryma)
Derived from the reference map by orthology, which does not show that the pathway is active here.

Reaction sequence 1:
(1) Pyruvate + Thiamin diphosphate => 2-(alpha-Hydroxyethyl)thiamine diphosphate. Pyruvate + Thiamin diphosphate <=> 2-(alpha-Hydroxyethyl)thiamine diphosphate + CO2 (R00014, EC 1.2.4.1). Catalysed by pyruvate dehydrogenase E1 component: aceE (TW515).
(2) 2-(alpha-Hydroxyethyl)thiamine diphosphate + Enzyme N6-(lipoyl)lysine <=> [Dihydrolipoyllysine-residue acetyltransferase] S-acetyldihydrolipoyllysine + Thiamin diphosphate (R03270, EC 1.2.4.1). Catalysed by pyruvate dehydrogenase E1 component: aceE.
(3) [Dihydrolipoyllysine-residue acetyltransferase] S-acetyldihydrolipoyllysine <=> Acetyl-CoA + Enzyme N6-(dihydrolipoyl)lysine. Acetyl-CoA + Enzyme N6-(dihydrolipoyl)lysine <=> CoA + [Dihydrolipoyllysine-residue acetyltransferase] S-acetyldihydrolipoyllysine (R02569, EC 2.3.1.12). Catalysed by pyruvate dehydrogenase E2 component (dihydrolipoyllysine-residue acetyltransferase): TW259.
Alternative to steps 1-3: Pyruvate => Acetyl-CoA. Pyruvate + CoA + NAD+ <=> Acetyl-CoA + CO2 + NADH + H+ (R00209, EC 1.2.1.104). Catalysed by pyruvate dehydrogenase E1 component: aceE; dihydrolipoyl dehydrogenase: acoL (TW260); pyruvate dehydrogenase E2 component (dihydrolipoyllysine-residue acetyltransferase): TW259.
(4) Enzyme N6-(dihydrolipoyl)lysine <=> Enzyme N6-(lipoyl)lysine. Enzyme N6-(dihydrolipoyl)lysine + NAD+ <=> Enzyme N6-(lipoyl)lysine + NADH + H+ (R07618, EC 1.8.1.4). Catalysed by dihydrolipoyl dehydrogenase: acoL.

Further reactions:
Phosphoenolpyruvate => Pyruvate. ATP + Pyruvate <=> ADP + Phosphoenolpyruvate (R00200, EC 2.7.1.40). Catalysed by pyruvate kinase: pyk (TW482).
Pyruvate => Oxaloacetate. ATP + Pyruvate + HCO3- <=> ADP + Orthophosphate + Oxaloacetate (R00344, EC 6.4.1.1). Catalysed by pyruvate carboxylase: pyc (TW647).
Acetyl-CoA => Malonyl-CoA. ATP + Acetyl-CoA + HCO3- <=> ADP + Orthophosphate + Malonyl-CoA (R00742, EC 6.4.1.2). Catalysed by acetyl-CoA/propionyl-CoA/long-chain acyl-CoA carboxylase, biotin carboxylase, biotin carboxyl carrier protein: TW020.
Phosphoenolpyruvate => Pyruvate. Nucleoside triphosphate + Pyruvate <=> NDP + Phosphoenolpyruvate (R02320, EC 2.7.1.40). Catalysed by pyruvate kinase: pyk.

This pathway is Pyruvate metabolism - Tropheryma whipplei TW08/27.
KEGG pathway tws00620
Class: Metabolism > Carbohydrate metabolism

Modules complete in this genome:
Pyruvate oxidation, pyruvate => acetyl-CoA (M00307)
